Pathway: Metabolic pathways - Moritella yayanosii (part 7 of 8)
KEGG pathway mya01100
Organism: Moritella yayanosii (Prokaryotes > Bacteria > other Gammaproteobacteria > Moritella)
Projected from a reference pathway through KEGG orthologs, so not all of it need apply to this organism.

## Further reactions
  (S)-3-Methyl-2-oxopentanoic acid <=> L-Isoleucine. L-Isoleucine + NAD+ + H2O <=> (S)-3-Methyl-2-oxopentanoic acid + Ammonia + NADH + H+ (R02196, EC 1.4.1.9). Catalysed by leucine dehydrogenase: ldh.
  (S)-3-Methyl-2-oxopentanoic acid <=> [Dihydrolipoyllysine-residue (2-methylpropanoyl)transferase] S-(2-methylbutanoyl)dihydrolipoyllysine. (S)-3-Methyl-2-oxopentanoic acid + Enzyme N6-(lipoyl)lysine <=> [Dihydrolipoyllysine-residue (2-methylpropanoyl)transferase] S-(2-methylbutanoyl)dihydrolipoyllysine + CO2 (R04225, EC 1.2.4.4). Catalysed by 2-oxoisovalerate dehydrogenase E1 component subunit alpha: pdhA; 2-oxoisovalerate dehydrogenase E1 component subunit beta: pdhB.
  (S)-2-Methylbutanoyl-CoA <=> [Dihydrolipoyllysine-residue (2-methylpropanoyl)transferase] S-(2-methylbutanoyl)dihydrolipoyllysine. (S)-2-Methylbutanoyl-CoA + Enzyme N6-(dihydrolipoyl)lysine <=> CoA + [Dihydrolipoyllysine-residue (2-methylpropanoyl)transferase] S-(2-methylbutanoyl)dihydrolipoyllysine (R03174, EC 2.3.1.168). Catalysed by 2-oxoisovalerate dehydrogenase E2 component (dihydrolipoyl transacylase): MORIYA_0501.
  D-Fructose 1-phosphate <=> Glycerone phosphate. D-Fructose 1-phosphate <=> Glycerone phosphate + D-Glyceraldehyde (R02568, EC 4.1.2.13). Catalysed by fructose-bisphosphate aldolase, class II: fbaA.
  D-Fructose 1-phosphate <=> D-Fructose 1,6-bisphosphate. ATP + D-Fructose 1-phosphate <=> ADP + D-Fructose 1,6-bisphosphate (R13203, EC 2.7.1.56). Catalysed by 1-phosphofructokinase: fruK (MORIYA_0069).
  D-Fructose <=> D-Fructose 1-phosphate. Protein N(pi)-phospho-L-histidine + D-Fructose <=> Protein histidine + D-Fructose 1-phosphate (R03232, EC 2.7.1.202). Catalysed by fructose PTS system EIIBC or EIIC component: fruA (MORIYA_0070).
  alpha-D-Glucose <=> Dextrin. Dextrin + H2O <=> D-Glucose + Dextrin (R01791, EC 3.2.1.10). Catalysed by oligo-1,6-glucosidase: malL (MORIYA_1775).
  alpha-D-Glucose 6-phosphate <=> alpha-D-Glucose. Protein N(pi)-phospho-L-histidine + D-Glucose <=> Protein histidine + alpha-D-Glucose 6-phosphate (R02738, EC 2.7.1.199). Catalysed by sugar PTS system EIIA component: crr (MORIYA_4311); glucose PTS system EIICB or EIICBA component: ptsG (MORIYA_3586).
  CTP <=> CMP. CTP + H2O <=> CMP + Diphosphate (R00515, EC 3.6.1.9, 3.6.1.-). Catalysed by nucleoside triphosphate diphosphatase: mazG; nucleoside triphosphate pyrophosphatase: MORIYA_3235.
  CMP <=> Cytosine. CMP + H2O <=> Cytosine + D-Ribose 5-phosphate (R00510, EC 3.2.2.10). Catalysed by pyrimidine/purine-5'-nucleotide nucleosidase: ygdH.
  CMP <=> Cytidine. CMP + H2O <=> Cytidine + Orthophosphate (R00511, EC 3.1.3.5). Catalysed by 5'-nucleotidase: MORIYA_0949; 5'-nucleotidase / UDP-sugar diphosphatase: nutA, ushA.
  Cytidine <=> Uridine. Cytidine + H2O <=> Uridine + Ammonia (R01878, EC 3.5.4.5). Catalysed by cytidine deaminase: cdd (MORIYA_0611).
  Cytidine <=> Cytosine. Cytidine + Orthophosphate <=> Cytosine + alpha-D-Ribose 1-phosphate (R02296, EC 2.4.2.2). Catalysed by purine/pyrimidine-nucleoside phosphorylase: yaiE.
  CMP <=> Cytidine. ATP + Cytidine <=> ADP + CMP (R00513, EC 2.7.1.48). Catalysed by uridine kinase: udk (MORIYA_0616).
  CMP <=> Cytidine. UTP + Cytidine <=> UDP + CMP (R00516). Catalysed by uridine kinase: udk.
  CMP <=> Cytidine. GTP + Cytidine <=> GDP + CMP (R00517, EC 2.7.1.48). Catalysed by uridine kinase: udk.
  CMP <=> Cytidine. dATP + Cytidine <=> dADP + CMP (R01548). Catalysed by uridine kinase: udk.
  CMP <=> Cytidine. dGTP + Cytidine <=> dGDP + CMP (R02091). Catalysed by uridine kinase: udk.
  CMP <=> Cytidine. dCTP + Cytidine <=> dCDP + CMP (R02371). Catalysed by uridine kinase: udk.
  CMP <=> Cytidine. dUTP + Cytidine <=> dUDP + CMP (R02372). Catalysed by uridine kinase: udk.
  CDP <=> CMP. ATP + CMP <=> ADP + CDP (R00512, EC 2.7.4.25). Catalysed by CMP/dCMP kinase: cmk (MORIYA_0384).
  dCTP <=> dUTP. dCTP + H2O <=> dUTP + Ammonia (R02325, EC 3.5.4.13). Catalysed by dCTP deaminase: dcd (MORIYA_0617).
  dUDP <=> dUMP. ATP + dUMP <=> ADP + dUDP (R02098, EC 2.7.4.9). Catalysed by dTMP kinase: tmk.
  dUTP <=> UTP. UTP + Formate <=> dUTP + CO2 + H2O (R11635, EC 1.1.98.6). Catalysed by ribonucleoside-triphosphate reductase (formate): nrdD.
  CTP <=> dCTP. CTP + Formate <=> dCTP + CO2 + H2O (R11636, EC 1.1.98.6). Catalysed by ribonucleoside-triphosphate reductase (formate): nrdD.
  Glutaconyl-1-CoA <=> Crotonoyl-CoA. Glutaconyl-1-CoA <=> Crotonoyl-CoA + CO2 (R03028, EC 1.3.8.6, 7.2.4.5). Catalysed by carboxybiotin decarboxylase: MORIYA_2885.
  D-Serine <=> Pyruvate. D-Serine <=> Pyruvate + Ammonia (R00221, EC 4.3.1.18). Catalysed by D-serine dehydratase: dsdA (MORIYA_3844).
  L-Serine <=> Dehydroalanine. L-Serine <=> Dehydroalanine + H2O (R00590, EC 4.3.1.17). Catalysed by L-serine dehydratase: sdaA.
  L-Serine <=> 5,10-Methylenetetrahydromethanopterin. L-Serine + 5,6,7,8-Tetrahydromethanopterin <=> 5,10-Methylenetetrahydromethanopterin + Glycine + H2O (R09099, EC 2.1.2.1). Catalysed by glycine hydroxymethyltransferase: glyA.
  Chitobiose <=> N-Acetyl-D-glucosamine. Chitobiose + H2O <=> 2 N-Acetyl-D-glucosamine (R00022, EC 3.2.1.52). Catalysed by beta-N-acetylhexosaminidase: nagZ (MORIYA_0110).
  Uroporphyrinogen I <=> Coproporphyrinogen I. Uroporphyrinogen I <=> Coproporphyrinogen I + 4 CO2 (R04972, EC 4.1.1.37). Catalysed by uroporphyrinogen decarboxylase: hemE.
  Protoporphyrin <=> Magnesium protoporphyrin. ATP + Protoporphyrin + Magnesium cation + H2O <=> ADP + Orthophosphate + Magnesium protoporphyrin + 2 H+ (R03877, EC 6.6.1.1). Catalysed by magnesium chelatase subunit D: MORIYA_3813.
  Heme <=> Heme O. Heme + H2O + trans,trans-Farnesyl diphosphate <=> Heme O + Diphosphate (R07411, EC 2.5.1.141). Catalysed by heme o synthase: cyoE (MORIYA_4047).
  Heme O <=> Heme A. Heme O + H2O + 2 Acceptor <=> Heme A + 2 Reduced acceptor (R07412, EC 1.17.99.9). Catalysed by heme a synthase: MORIYA_4048.
  Hydroxyproline <=> L-1-Pyrroline-3-hydroxy-5-carboxylate. Hydroxyproline + NAD+ <=> L-1-Pyrroline-3-hydroxy-5-carboxylate + NADH + H+ (R03291, EC 1.5.1.2). Catalysed by pyrroline-5-carboxylate reductase: proC.
  Hydroxyproline <=> L-1-Pyrroline-3-hydroxy-5-carboxylate. Hydroxyproline + NADP+ <=> L-1-Pyrroline-3-hydroxy-5-carboxylate + NADPH + H+ (R03293, EC 1.5.1.2). Catalysed by pyrroline-5-carboxylate reductase: proC.
  alpha-D-Ribose 1-phosphate <=> D-Ribose 5-phosphate (R01057, EC 5.4.2.2, 5.4.2.7). Catalysed by phosphoglucomutase: pgm; phosphopentomutase: deoB (MORIYA_3641).
  UMP <=> UTP. UTP + H2O <=> UMP + Diphosphate (R00662, EC 3.6.1.9, 3.6.1.-). Catalysed by nucleoside triphosphate diphosphatase: mazG; nucleoside triphosphate pyrophosphatase: MORIYA_3235; UTP pyrophosphatase: MORIYA_0510.
  UMP <=> Uridine. UMP + H2O <=> Uridine + Orthophosphate (R00963, EC 3.1.3.5). Catalysed by 5'-nucleotidase: MORIYA_0949; 5'-nucleotidase / UDP-sugar diphosphatase: nutA, ushA.
  UMP <=> Uracil. UMP + Diphosphate <=> Uracil + 5-Phospho-alpha-D-ribose 1-diphosphate (R00966, EC 2.4.2.9). Catalysed by uracil phosphoribosyltransferase: upp (MORIYA_2228).
  UMP <=> Uridine. UTP + Uridine <=> UDP + UMP (R00967). Catalysed by uridine kinase: udk.
  UMP <=> Uridine. GTP + Uridine <=> GDP + UMP (R00968, EC 2.7.1.48). Catalysed by uridine kinase: udk.
  UMP <=> Uridine. ITP + Uridine <=> IDP + UMP (R00970). Catalysed by uridine kinase: udk.
  UMP <=> Uridine. dGTP + Uridine <=> dGDP + UMP (R01880). Catalysed by uridine kinase: udk.
  UMP <=> Uridine. dTTP + Uridine <=> dTDP + UMP (R02097). Catalysed by uridine kinase: udk.
  UMP <=> Uridine. dCTP + Uridine <=> dCDP + UMP (R02327). Catalysed by uridine kinase: udk.
  UMP <=> Uridine. dUTP + Uridine <=> dUDP + UMP (R02332). Catalysed by uridine kinase: udk.
  UMP <=> Uracil. UMP + H2O <=> Uracil + D-Ribose 5-phosphate (R12955, EC 3.2.2.10). Catalysed by pyrimidine/purine-5'-nucleotide nucleosidase: ygdH.
  Riboflavin <=> FMN. FMN + H2O <=> Riboflavin + Orthophosphate (R00548, EC 3.1.3.102). Catalysed by FMN hydrolase / 5-amino-6-(5-phospho-D-ribitylamino)uracil phosphatase: MORIYA_0373, MORIYA_3058.
  Thiamin diphosphate <=> Thiamin monophosphate. Thiamin diphosphate + H2O <=> Thiamin monophosphate + Orthophosphate (R00615, EC 3.6.1.-). Catalysed by ribosome biogenesis GTPase / thiamine phosphate phosphatase: rsgA.
  Thiamin diphosphate <=> Thiamin triphosphate. Thiamin diphosphate + ADP <=> Thiamin triphosphate + AMP (R11319, EC 2.7.4.3). Catalysed by adenylate kinase: adk.
  Inositol 1-phosphate <=> myo-Inositol. Inositol 1-phosphate + H2O <=> myo-Inositol + Orthophosphate (R01185, EC 3.1.3.25). Catalysed by myo-inositol-1(or 4)-monophosphatase: suhB.
  Menaquinone <=> Menaquinol. Menaquinone + H+ + NADH <=> Menaquinol + NAD+ (R02964, EC 1.6.5.2). Catalysed by NAD(P)H dehydrogenase (quinone): MORIYA_2643.
  2-Polyprenyl-6-methoxyphenol <=> 2-Polyprenyl-6-methoxy-1,4-benzoquinone. 2-Polyprenyl-6-methoxyphenol + Oxygen <=> 2-Polyprenyl-6-methoxy-1,4-benzoquinone + H2O (R08773, EC 1.14.13.-). Catalysed by 2-octaprenyl-6-methoxyphenol hydroxylase: ubiH.
  2-Polyprenyl-6-methoxy-1,4-benzoquinone <=> 2-Polyprenyl-3-methyl-6-methoxy-1,4-benzoquinone. 2-Polyprenyl-6-methoxy-1,4-benzoquinone + S-Adenosyl-L-methionine <=> 2-Polyprenyl-3-methyl-6-methoxy-1,4-benzoquinone + S-Adenosyl-L-homocysteine (R08774). Catalysed by demethylmenaquinone methyltransferase / 2-methoxy-6-polyprenyl-1,4-benzoquinol methylase: ubiE.
  2-Polyprenyl-3-methyl-6-methoxy-1,4-benzoquinone <=> 2-Polyprenyl-3-methyl-5-hydroxy-6-methoxy-1,4-benzoquinone. 2-Polyprenyl-3-methyl-6-methoxy-1,4-benzoquinone + Reduced acceptor + Oxygen <=> 2-Polyprenyl-3-methyl-5-hydroxy-6-methoxy-1,4-benzoquinone + Acceptor + H2O (R08775, EC 1.14.13.-). Catalysed by 3-demethoxyubiquinol 3-hydroxylase: ubiF.
  Links Ubiquinol and Ubiquinone. 2 Ubiquinol + Oxygen + 4 H+ <=> 2 Ubiquinone + 2 H2O + 4 H+ (R11325, EC 7.1.1.7). Catalysed by cytochrome bd ubiquinol oxidase subunit I: cydA (MORIYA_0851); cytochrome bd ubiquinol oxidase subunit II: cydB (MORIYA_0852).
  L-Aspartate 4-semialdehyde <=> Carboxynorspermidine. 1,3-Diaminopropane + L-Aspartate 4-semialdehyde + NADPH + H+ <=> Carboxynorspermidine + H2O + NADP+ (R09080, EC 1.5.1.43). Catalysed by carboxynorspermidine synthase: MORIYA_0602.
  Carboxynorspermidine <=> Norspermidine. Carboxynorspermidine <=> Norspermidine + CO2 (R09082, EC 4.1.1.96). Catalysed by carboxynorspermidine decarboxylase: nspC (MORIYA_0603).
  meso-2,6-Diaminoheptanedioate <=> UDP-N-acetylmuramoyl-L-alanyl-gamma-D-glutamyl-meso-2,6-diaminopimelate. ATP + UDP-N-acetylmuramoyl-L-alanyl-D-glutamate + meso-2,6-Diaminoheptanedioate <=> ADP + Orthophosphate + UDP-N-acetylmuramoyl-L-alanyl-gamma-D-glutamyl-meso-2,6-diaminopimelate (R02788, EC 6.3.2.13). Catalysed by UDP-N-acetylmuramoyl-L-alanyl-D-glutamate--2,6-diaminopimelate ligase: murE (MORIYA_3276).
  UDP-N-acetylmuramoyl-L-alanyl-gamma-D-glutamyl-meso-2,6-diaminopimelate <=> UDP-N-acetylmuramoyl-L-alanyl-D-glutamyl-6-carboxy-L-lysyl-D-alanyl-D-alanine. ATP + UDP-N-acetylmuramoyl-L-alanyl-gamma-D-glutamyl-meso-2,6-diaminopimelate + D-Alanyl-D-alanine <=> ADP + Orthophosphate + UDP-N-acetylmuramoyl-L-alanyl-D-glutamyl-6-carboxy-L-lysyl-D-alanyl-D-alanine (R04617, EC 6.3.2.10). Catalysed by UDP-N-acetylmuramoyl-tripeptide--D-alanyl-D-alanine ligase: murF (MORIYA_3277).
  UDP-N-acetylmuramoyl-L-alanyl-D-glutamyl-6-carboxy-L-lysyl-D-alanyl-D-alanine <=> Undecaprenyl-diphospho-N-acetylmuramoyl-L-alanyl-D-glutamyl-meso-2,6-diaminopimeloyl-D-alanyl-D-alanine. UDP-N-acetylmuramoyl-L-alanyl-D-glutamyl-6-carboxy-L-lysyl-D-alanyl-D-alanine + di-trans,poly-cis-Undecaprenyl phosphate <=> UMP + Undecaprenyl-diphospho-N-acetylmuramoyl-L-alanyl-D-glutamyl-meso-2,6-diaminopimeloyl-D-alanyl-D-alanine (R05630, EC 2.7.8.13). Catalysed by phospho-N-acetylmuramoyl-pentapeptide-transferase: mraY (MORIYA_3278).
  Undecaprenyl-diphospho-N-acetylmuramoyl-L-alanyl-D-glutamyl-meso-2,6-diaminopimeloyl-D-alanyl-D-alanine <=> Undecaprenyl-diphospho-N-acetylmuramoyl-(N-acetylglucosamine)-L-alanyl-D-glutamyl-meso-2,6-diaminopimeloyl-D-alanyl-D-alanine. Undecaprenyl-diphospho-N-acetylmuramoyl-L-alanyl-D-glutamyl-meso-2,6-diaminopimeloyl-D-alanyl-D-alanine + UDP-N-acetyl-alpha-D-glucosamine <=> Undecaprenyl-diphospho-N-acetylmuramoyl-(N-acetylglucosamine)-L-alanyl-D-glutamyl-meso-2,6-diaminopimeloyl-D-alanyl-D-alanine + UDP (R05032, EC 2.4.1.227). Catalysed by UDP-N-acetylglucosamine--N-acetylmuramyl-(pentapeptide) pyrophosphoryl-undecaprenol N-acetylglucosamine transferase: murG (MORIYA_3281).
  UDP-glucose <=> D-Glucose 1-phosphate. UDP-glucose + H2O <=> UMP + D-Glucose 1-phosphate (R00287, EC 3.6.1.9). Catalysed by nucleoside triphosphate diphosphatase: mazG.
  Sucrose <=> D-Glucose + D-Fructose. Sucrose + H2O <=> D-Fructose + D-Glucose (R00801, EC 3.2.1.10). Catalysed by oligo-1,6-glucosidase: malL.
  Nicotinate D-ribonucleotide <=> Deamino-NAD+. Deamino-NAD+ + H2O <=> AMP + Nicotinate D-ribonucleotide (R03004, EC 3.6.1.22, 3.6.1.9). Catalysed by NAD+ diphosphatase: MORIYA_1874; nucleoside triphosphate diphosphatase: mazG.
  Nicotinate D-ribonucleotide <=> Nicotinate D-ribonucleoside. Nicotinate D-ribonucleotide + H2O <=> Nicotinate D-ribonucleoside + Orthophosphate (R03346, EC 3.1.3.5). Catalysed by 5'-nucleotidase: MORIYA_0949; 5'-nucleotidase / UDP-sugar diphosphatase: nutA, ushA.
  Nicotinate D-ribonucleoside <=> Nicotinate. Nicotinate D-ribonucleoside + Orthophosphate <=> Nicotinate + alpha-D-Ribose 1-phosphate + H+ (R02295, EC 2.4.2.1). Catalysed by purine-nucleoside phosphorylase: deoD.
  NAD+ <=> NADP+. ATP + NAD+ <=> ADP + NADP+ (R00104, EC 2.7.1.23). Catalysed by NAD+ kinase: yfjB (MORIYA_3757).
  NAD+ <=> Nicotinamide. NAD+ + Histone N6-acetyl-L-lysine + H2O <=> Nicotinamide + Histone-L-lysine + O-Acetyl-ADP-ribose + H+ (R10633, EC 2.3.1.286). Catalysed by NAD-dependent protein deacetylase/lipoamidase: cobB (MORIYA_0802).
  NAD+ <=> Nicotinamide. NAD+ + Protein N6-acetyl-L-lysine + H2O <=> Nicotinamide + Protein lysine + O-Acetyl-ADP-ribose + H+ (R10634, EC 2.3.1.286). Catalysed by NAD-dependent protein deacetylase/lipoamidase: cobB.
  NAD+ <=> NADP+. NADPH + NAD+ + H+ <=> NADP+ + NADH + H+ (R13176, EC 7.1.1.1). Catalysed by proton-translocating NAD(P)+ transhydrogenase subunit alpha: pntA (MORIYA_0343); proton-translocating NAD(P)+ transhydrogenase subunit beta: pntB (MORIYA_0344).
  dGDP <=> dGTP. dGTP + Pyruvate <=> dGDP + Phosphoenolpyruvate (R01858, EC 2.7.1.40). Catalysed by pyruvate kinase: pykF, pykA.
  dGDP <=> dGMP. ATP + dGMP <=> ADP + dGDP (R02090, EC 2.7.4.8). Catalysed by guanylate kinase: gmk.
  dCDP <=> dCMP. ATP + dCMP <=> ADP + dCDP (R01665, EC 2.7.4.25). Catalysed by CMP/dCMP kinase: cmk.
  4-Methyl-2-oxopentanoate <=> L-Leucine. L-Leucine + H2O + NAD+ <=> 4-Methyl-2-oxopentanoate + Ammonia + NADH + H+ (R01088, EC 1.4.1.9). Catalysed by leucine dehydrogenase: ldh.
  Links Enzyme N6-(lipoyl)lysine + 4-Methyl-2-oxopentanoate and [Dihydrolipoyllysine-residue (2-methylpropanoyl)transferase] S-(3-methylbutanoyl)dihydrolipoyllysine. 4-Methyl-2-oxopentanoate + Enzyme N6-(lipoyl)lysine <=> [Dihydrolipoyllysine-residue (2-methylpropanoyl)transferase] S-(3-methylbutanoyl)dihydrolipoyllysine + CO2 (R01702, EC 1.2.4.4). Catalysed by 2-oxoisovalerate dehydrogenase E1 component subunit alpha: pdhA; 2-oxoisovalerate dehydrogenase E1 component subunit beta: pdhB.
  L-Alanine <=> Pyruvate. L-Alanine + NAD+ + H2O <=> Pyruvate + Ammonia + NADH + H+ (R00396, EC 1.4.1.1). Catalysed by alanine dehydrogenase: MORIYA_1222, ald (MORIYA_2918).
  L-Alanine <=> D-Alanine (R00401, EC 5.1.1.1). Catalysed by alanine racemase: alr (MORIYA_3439).
  Formate <=> CO2. Formate + NAD+ <=> H+ + CO2 + NADH (R00519, EC 1.17.1.9). Catalysed by formate dehydrogenase major subunit: MORIYA_4230.
  Indole <=> L-Tryptophan. L-Serine + Indole <=> L-Tryptophan + H2O (R00674, EC 4.2.1.20). Catalysed by tryptophan synthase alpha chain: trpA; tryptophan synthase beta chain: trpB.
  Pyridoxal phosphate <=> Pyridoxamine phosphate. Pyridoxamine phosphate + H2O + Oxygen <=> Pyridoxal phosphate + Ammonia + Hydrogen peroxide (R00277, EC 1.4.3.5). Catalysed by pyridoxamine 5'-phosphate oxidase: pdxH.
  2-Dehydro-3-deoxy-D-gluconate <=> (4S)-4,6-Dihydroxy-2,5-dioxohexanoate. 2-Dehydro-3-deoxy-D-gluconate + NAD+ <=> (4S)-4,6-Dihydroxy-2,5-dioxohexanoate + NADH + H+ (R01542, EC 1.1.1.127). Catalysed by 2-dehydro-3-deoxy-D-gluconate 5-dehydrogenase: kduD (MORIYA_3544).
  O-Phospho-L-serine <=> L-Cysteine. O-Phospho-L-serine + Hydrogen sulfide <=> L-Cysteine + Orthophosphate (R07274, EC 2.5.1.47). Catalysed by cysteine synthase: cysK.
  Thiamine <=> 5-(2-Hydroxyethyl)-4-methylthiazole + 4-Amino-5-hydroxymethyl-2-methylpyrimidine. Thiamine + H2O <=> 4-Amino-5-hydroxymethyl-2-methylpyrimidine + 5-(2-Hydroxyethyl)-4-methylthiazole + H+ (R02133, EC 3.5.99.2). Catalysed by thiaminase (transcriptional activator TenA): MORIYA_0352.
  Thiamine <=> Thiamin monophosphate. ATP + Thiamine <=> ADP + Thiamin monophosphate (R02134, EC 2.7.1.89). Catalysed by thiamine kinase: MORIYA_0109.
  4-Amino-5-aminomethyl-2-methylpyrimidine <=> 4-Amino-5-hydroxymethyl-2-methylpyrimidine. 4-Amino-5-aminomethyl-2-methylpyrimidine + H2O <=> 4-Amino-5-hydroxymethyl-2-methylpyrimidine + Ammonia (R09993, EC 3.5.99.2). Catalysed by thiaminase (transcriptional activator TenA): MORIYA_0352.
  Thymine <=> Thymidine. Thymidine + Orthophosphate <=> Thymine + 2-Deoxy-D-ribose 1-phosphate (R01570, EC 2.4.2.2, 2.4.2.4). Catalysed by thymidine phosphorylase: deoA (MORIYA_3640); purine/pyrimidine-nucleoside phosphorylase: yaiE.
  Thymidine <=> dTMP. ATP + Thymidine <=> ADP + dTMP (R01567, EC 2.7.1.21). Catalysed by thymidine kinase: tdk (MORIYA_0397).
  dTTP <=> dTMP. dTTP + H2O <=> dTMP + Diphosphate (R11323, EC 3.6.1.9, 3.6.1.-). Catalysed by nucleoside triphosphate diphosphatase: mazG; nucleoside triphosphate pyrophosphatase: MORIYA_3235.
  dTMP <=> Thymine. dTMP + H2O <=> Thymine + 2-Deoxy-D-ribose 1-phosphate (R12956, EC 3.2.2.10). Catalysed by pyrimidine/purine-5'-nucleotide nucleosidase: ygdH.
  Thymidine <=> dTMP. dTMP + H2O <=> Thymidine + Orthophosphate (R01569, EC 3.1.3.5, 3.1.3.89). Catalysed by 5'-nucleotidase: MORIYA_0949; 5'-deoxynucleotidase: yfbR; 5'-nucleotidase / UDP-sugar diphosphatase: nutA, ushA.
  7,8-Diaminononanoate <=> 8-Amino-7-(carboxyamino)nonanoate. 7,8-Diaminononanoate + CO2 <=> 8-Amino-7-(carboxyamino)nonanoate (R12933, EC 6.3.3.3). Catalysed by dethiobiotin synthetase: bioD.
  3-Hydroxypimeloyl-CoA <=> 3-Oxopimeloyl-CoA. 3-Hydroxypimeloyl-CoA + NAD+ <=> 3-Oxopimeloyl-CoA + NADH + H+ (R05305, EC 1.1.1.35). Catalysed by 3-hydroxyacyl-CoA dehydrogenase / enoyl-CoA hydratase / 3-hydroxybutyryl-CoA epimerase: MORIYA_0910, fadJ; 3-hydroxyacyl-CoA dehydrogenase / enoyl-CoA hydratase / 3-hydroxybutyryl-CoA epimerase / enoyl-CoA isomerase: fadB.
  3-Oxopimeloyl-CoA <=> Glutaryl-CoA. 3-Oxopimeloyl-CoA + CoA <=> Glutaryl-CoA + Acetyl-CoA (R05586, EC 2.3.1.16). Catalysed by acetyl-CoA acyltransferase: fadI, fadA.
  Biotin <=> Biotinyl-5'-AMP. ATP + Biotin <=> Diphosphate + Biotinyl-5'-AMP (R01074, EC 6.3.4.15). Catalysed by BirA family transcriptional regulator, biotin operon repressor / biotin---[acetyl-CoA-carboxylase] ligase: birA (MORIYA_2755).
  Biotinyl-5'-AMP <=> Holo-[carboxylase]. Biotinyl-5'-AMP + Apo-[carboxylase] <=> AMP + Holo-[carboxylase] (R05145, EC 6.3.4.15). Catalysed by BirA family transcriptional regulator, biotin operon repressor / biotin---[acetyl-CoA-carboxylase] ligase: birA.
  HCO3- <=> CO2. HCO3- + H+ <=> CO2 + H2O (R10092, EC 4.2.1.1). Catalysed by carbonic anhydrase: can (MORIYA_0280).
  Maltose <=> D-Glucose. Amylose + n D-Glucose <=> n Maltose (R05196, EC 2.4.1.25). Catalysed by 4-alpha-glucanotransferase: malQ.
  4a-Hydroxytetrahydrobiopterin <=> Dihydrobiopterin. 4a-Hydroxytetrahydrobiopterin <=> Dihydrobiopterin + H2O (R04734, EC 4.2.1.96). Catalysed by 4a-hydroxytetrahydrobiopterin dehydratase: MORIYA_3886.
  Tetrahydrobiopterin <=> 7,8-Dihydrobiopterin. Tetrahydrobiopterin + NADP+ <=> 7,8-Dihydrobiopterin + NADPH + H+ (R11765, EC 1.5.1.3). Catalysed by dihydrofolate reductase: folA.
  L-Ornithine <=> L-Proline. L-Ornithine <=> L-Proline + Ammonia (R00671, EC 4.3.1.12). Catalysed by ornithine cyclodeaminase: ocd (MORIYA_4287).
  O-Acetyl-L-serine <=> S-Sulfo-L-cysteine. O-Acetyl-L-serine + Thiosulfate <=> S-Sulfo-L-cysteine + Acetate (R03132, EC 2.5.1.144). Catalysed by S-sulfo-L-cysteine synthase (O-acetyl-L-serine-dependent): cysM (MORIYA_3892).
  L-2,4-Diaminobutanoate <=> 1,3-Diaminopropane. L-2,4-Diaminobutanoate <=> 1,3-Diaminopropane + CO2 (R07650, EC 4.1.1.86). Catalysed by L-2,4-diaminobutyrate decarboxylase: ddc (MORIYA_0601).
  Reduced FMN <=> Dimethylbenzimidazole. Reduced FMN + Oxygen <=> Dimethylbenzimidazole + D-Erythrose 4-phosphate + H2O (R09083, EC 1.13.11.79). Catalysed by 5,6-dimethylbenzimidazole synthase: bluB (MORIYA_4222).
  Reduced FMN <=> Prenylated FMNH2. Dimethylallyl phosphate + Reduced FMN <=> Prenylated FMNH2 + Orthophosphate (R11225, EC 2.5.1.129). Catalysed by flavin prenyltransferase: ubiX.
  S-(Hydroxymethyl)glutathione <=> S-Formylglutathione. S-(Hydroxymethyl)glutathione + NAD+ <=> S-Formylglutathione + NADH + H+ (R06983, EC 1.1.1.284). Catalysed by S-(hydroxymethyl)glutathione dehydrogenase / alcohol dehydrogenase: frmA.
  S-Formylglutathione <=> Formate. S-Formylglutathione + H2O <=> Formate + Glutathione (R00527, EC 3.1.2.12). Catalysed by S-formylglutathione hydrolase: frmC (MORIYA_3182).
  Trimethylamine <=> Trimethylamine N-oxide. Trimethylamine + 2 Ferricytochrome c + H2O <=> Trimethylamine N-oxide + 2 Ferrocytochrome c + 2 H+ (R02560, EC 1.7.2.3). Catalysed by trimethylamine-N-oxide reductase (cytochrome c): torA (MORIYA_2768); trimethylamine-N-oxide reductase (cytochrome c): torZ (MORIYA_4308).
  Molybdoenzyme molybdenum cofactor <=> Guanylyl molybdenum cofactor. Molybdoenzyme molybdenum cofactor + GTP <=> Guanylyl molybdenum cofactor + Diphosphate (R11581, EC 2.7.7.77). Catalysed by molybdenum cofactor guanylyltransferase: mobA (MORIYA_2210).
  5-Oxoproline <=> L-Glutamate. ATP + 5-Oxoproline + 2 H2O <=> ADP + Orthophosphate + L-Glutamate (R00251, EC 3.5.2.9). Catalysed by 5-oxoprolinase (ATP-hydrolysing) subunit A: MORIYA_1673; 5-oxoprolinase (ATP-hydrolysing) subunit C: MORIYA_1675.
  Propanoate <=> Propanoyl-CoA. ATP + Propanoate + CoA <=> AMP + Diphosphate + Propanoyl-CoA (R00925, EC 6.2.1.1). Catalysed by acetyl-CoA synthetase: acs.
  Propanoate <=> Propanoyl-CoA. Acetyl-CoA + Propanoate <=> Acetate + Propanoyl-CoA (R00928, EC 2.8.3.1). Catalysed by propionate CoA-transferase: MORIYA_0535.
  Propanoate <=> Propanoyl phosphate. ATP + Propanoate <=> ADP + Propanoyl phosphate (R01353, EC 2.7.2.1). Catalysed by acetate kinase: ackA.
  D-Galactosamine 6-phosphate <=> D-Tagatose 6-phosphate. D-Galactosamine 6-phosphate + H2O <=> D-Tagatose 6-phosphate + Ammonia (R08365, EC 3.5.99.-). Catalysed by D-galactosamine 6-phosphate deaminase/isomerase: agaS (MORIYA_3537).
  D-Tagatose 6-phosphate <=> D-Tagatose 1,6-bisphosphate. D-Tagatose 6-phosphate + ATP <=> D-Tagatose 1,6-bisphosphate + ADP (R03236, EC 2.7.1.11). Catalysed by 6-phosphofructokinase 1: pfkA.
  D-Tagatose 1,6-bisphosphate <=> D-Glyceraldehyde 3-phosphate. D-Tagatose 1,6-bisphosphate <=> Glycerone phosphate + D-Glyceraldehyde 3-phosphate (R01069, EC 4.1.2.40). Catalysed by D-tagatose-1,6-bisphosphate aldolase subunit GatZ/KbaZ: agaZ (MORIYA_3536).
  D-Tagatose 6-phosphate <=> D-Tagatose 1,6-bisphosphate. CTP + D-Tagatose 6-phosphate <=> CDP + D-Tagatose 1,6-bisphosphate (R03237, EC 2.7.1.11). Catalysed by 6-phosphofructokinase 1: pfkA.
  D-Tagatose 6-phosphate <=> D-Tagatose 1,6-bisphosphate. UTP + D-Tagatose 6-phosphate <=> UDP + D-Tagatose 1,6-bisphosphate (R03238, EC 2.7.1.11). Catalysed by 6-phosphofructokinase 1: pfkA.
  D-Tagatose 6-phosphate <=> D-Tagatose 1,6-bisphosphate. ITP + D-Tagatose 6-phosphate <=> IDP + D-Tagatose 1,6-bisphosphate (R03239, EC 2.7.1.11). Catalysed by 6-phosphofructokinase 1: pfkA.
  myo-Inositol 4-phosphate <=> myo-Inositol. myo-Inositol 4-phosphate + H2O <=> myo-Inositol + Orthophosphate (R01186, EC 3.1.3.25). Catalysed by myo-inositol-1(or 4)-monophosphatase: suhB.
  Glycerone <=> Glycerone phosphate. Phosphoenolpyruvate + Glycerone <=> Pyruvate + Glycerone phosphate (R01012, EC 2.7.1.121). Catalysed by phosphoenolpyruvate---glycerone phosphotransferase subunit DhaK: dhaK (MORIYA_1445); phosphoenolpyruvate---glycerone phosphotransferase subunit DhaL: dhaL (MORIYA_1444).
  Glycerone <=> Glycerol. Glycerol + NAD+ <=> Glycerone + NADH + H+ (R01034, EC 1.1.1.6). Catalysed by glycerol dehydrogenase: gldA (MORIYA_1446).
  Putrescine <=> Carboxyspermidine. Putrescine + L-Aspartate 4-semialdehyde + NADPH + H+ <=> Carboxyspermidine + H2O + NADP+ (R09079, EC 1.5.1.43). Catalysed by carboxynorspermidine synthase: MORIYA_0602.
  Carboxyspermidine <=> Spermidine. Carboxyspermidine <=> Spermidine + CO2 (R09081, EC 4.1.1.96). Catalysed by carboxynorspermidine decarboxylase: nspC.
  3,4-Dihydroxymandelaldehyde <=> 3,4-Dihydroxyphenylethyleneglycol. 3,4-Dihydroxyphenylethyleneglycol + NAD+ <=> 3,4-Dihydroxymandelaldehyde + NADH + H+ (R04880, EC 1.1.1.1). Catalysed by S-(hydroxymethyl)glutathione dehydrogenase / alcohol dehydrogenase: frmA; acetaldehyde dehydrogenase / alcohol dehydrogenase: adhE.
  L-Glutamate 5-semialdehyde <=> L-Glutamate. L-Glutamate 5-semialdehyde + NAD+ + H2O <=> L-Glutamate + NADH + H+ (R00245, EC 1.2.1.88). Catalysed by RHH-type transcriptional regulator, proline utilization regulon repressor / proline dehydrogenase / delta 1-pyrroline-5-carboxylate dehydrogenase: MORIYA_3488.
  3'-Phosphoadenylyl sulfate <=> Adenylyl sulfate. 3'-Phosphoadenylyl sulfate + H2O <=> Adenylyl sulfate + Orthophosphate (R00508, EC 3.1.3.7). Catalysed by 3'(2'), 5'-bisphosphate nucleotidase: cysQ (MORIYA_2351), cysQ (MORIYA_2675).
  sn-Glycerol 3-phosphate <=> Glycerone phosphate. sn-Glycerol 3-phosphate + NAD+ <=> Glycerone phosphate + NADH + H+ (R00842, EC 1.1.1.94). Catalysed by glycerol-3-phosphate dehydrogenase (NAD(P)+): gpsA (MORIYA_3203).
  sn-Glycerol 3-phosphate <=> Glycerone phosphate. sn-Glycerol 3-phosphate + NADP+ <=> Glycerone phosphate + NADPH + H+ (R00844, EC 1.1.1.94). Catalysed by glycerol-3-phosphate dehydrogenase (NAD(P)+): gpsA.
  sn-Glycerol 3-phosphate <=> Glycerol. ATP + Glycerol <=> ADP + sn-Glycerol 3-phosphate (R00847, EC 2.7.1.30). Catalysed by glycerol kinase: glpK (MORIYA_0450).
  sn-Glycerol 3-phosphate <=> Glycerone phosphate. sn-Glycerol 3-phosphate + FAD <=> Glycerone phosphate + FADH2 (R00848, EC 1.1.5.3). Catalysed by glycerol-3-phosphate dehydrogenase: glpD (MORIYA_0451), MORIYA_3434, glpA (MORIYA_4180); glycerol-3-phosphate dehydrogenase subunit B: glpB (MORIYA_4179); glycerol-3-phosphate dehydrogenase subunit C: glpC (MORIYA_4178).
  sn-Glycerol 3-phosphate <=> 1-Acyl-sn-glycerol 3-phosphate. Acyl phosphate + sn-Glycerol 3-phosphate <=> 1-Acyl-sn-glycerol 3-phosphate + Orthophosphate (R12241, EC 2.3.1.275). Catalysed by acyl phosphate:glycerol-3-phosphate acyltransferase: plsY (MORIYA_2469).
  Acylglycerone phosphate <=> O-Alkylglycerone phosphate. Acylglycerone phosphate + Long-chain alcohol <=> O-Alkylglycerone phosphate + Long-chain acid anion (R04311, EC 2.5.1.26). Catalysed by alkyldihydroxyacetonephosphate synthase: MORIYA_3435.
  1-Organyl-2-lyso-sn-glycero-3-phosphocholine <=> 1-Radyl-2-acyl-sn-glycero-3-phosphocholine. 1-Radyl-2-acyl-sn-glycero-3-phosphocholine + H2O <=> 1-Organyl-2-lyso-sn-glycero-3-phosphocholine + Carboxylate (R07387, EC 3.1.1.4). Catalysed by phospholipase A1/A2: MORIYA_1550.
  N-Acetyl-D-glucosamine 6-phosphate <=> D-Glucosamine 6-phosphate. N-Acetyl-D-glucosamine 6-phosphate + H2O <=> D-Glucosamine 6-phosphate + Acetate (R02059, EC 3.5.1.25). Catalysed by N-acetylglucosamine-6-phosphate deacetylase: nagA (MORIYA_1887).
  N-Acetyl-D-glucosamine 6-phosphate <=> N-Acetylmuramic acid 6-phosphate. (R)-Lactate + N-Acetyl-D-glucosamine 6-phosphate <=> N-Acetylmuramic acid 6-phosphate + H2O (R08555, EC 4.2.1.126). Catalysed by N-acetylmuramic acid 6-phosphate etherase: yfeU (MORIYA_1138).
  5-Dehydro-4-deoxy-D-glucuronate <=> (4S)-4,6-Dihydroxy-2,5-dioxohexanoate (R04383, EC 5.3.1.17). Catalysed by 4-deoxy-L-threo-5-hexosulose-uronate ketol-isomerase: kduI (MORIYA_3543).
  CDP-diacylglycerol <=> Phosphatidylglycerophosphate. CDP-diacylglycerol + sn-Glycerol 3-phosphate <=> CMP + Phosphatidylglycerophosphate (R01801, EC 2.7.8.5). Catalysed by CDP-diacylglycerol---glycerol-3-phosphate 3-phosphatidyltransferase: pgsA (MORIYA_4123).
